Cofactor and Prosthetic Group Biosynthesis in Homo sapiens
Subsystem of Context-specific HBEC model from Recon3D via FASTCORE (MSBIDynamics/HMPV-Host-VBOF), a genome-scale metabolic model of Homo sapiens. It holds 9 reactions and 15 genes.
The model file names no subsystems; reactions are grouped by the subsystem or pathway that their identifiers have in BiGG, VMH, KEGG or MetaCyc, so a group may be only a fragment of its pathway.

reaction | equation | compartment | EC | gene rule | PMID
NADP phosphatase | H2O + Nicotinamide adenine dinucleotide phosphate -> Nicotinamide adenine dinucleotide + Phosphate | cytosol | 3.1.3.2, 3.1.3.-, 3.1.3.1 | ACP3 or ACP5 or ACP4 or ACP1 or PXYLP1 or ACP6 or ACP7 | -
FAD reductase | Flavin adenine dinucleotide oxidized + H+ + Nicotinamide adenine dinucleotide - reduced -> Flavin adenine dinucleotide reduced + Nicotinamide adenine dinucleotide | cytosol | 1.5.1.37, 1.5.1.36, 1.5.1.45 | - | -
Isopentenyl-diphosphate D-isomerase | Isopentenyl diphosphate <-> Dimethylallyl diphosphate | cytosol | 5.3.3.2 | IDI1 or IDI2 | -
Dimethylallyltranstransferase | Dimethylallyl diphosphate + Isopentenyl diphosphate -> Geranyl diphosphate + Diphosphate | cytosol | 2.5.1.1 | GGPS1 | -
Geranyltranstransferase | Geranyl diphosphate + Isopentenyl diphosphate -> Farnesyl diphosphate + Diphosphate | cytosol | 2.5.1.10 | GGPS1 | -
Gamma-glutamylcysteine synthetase | ATP + L-Cysteine + L-Glutamate -> ADP + Gamma-L-Glutamyl-L-cysteine + H+ + Phosphate | cytosol | 6.3.2.2 | GCLC and GCLM | -
Glutathione synthetase | ATP + Gamma-L-Glutamyl-L-cysteine + Glycine -> ADP + Reduced glutathione + H+ + Phosphate | cytosol | 6.3.2.3 | GSS | -
Nicotinamide-nucleotide adenylyltransferase | ATP + H+ + NMN <-> Nicotinamide adenine dinucleotide + Diphosphate | cytosol | 2.7.7.18, 2.7.7.1 | NMNAT3 or NMNAT2 or NMNAT2 | -
Nicotinamide-nucleotide amidase | H2O + NMN <-> Ammonium + Nicotinate D-ribonucleotide | cytosol | 3.5.1.42 | - | -

Genes: GSS, GGPS1, ACP3, ACP5, ACP4, ACP1, PXYLP1, ACP6, ACP7, IDI1, IDI2, GCLC, GCLM, NMNAT3, NMNAT2